Unassigned in Escherichia coli EC1850
Subsystem of AGORA2 Escherichia coli EC1850, a genome-scale metabolic model of Escherichia coli EC1850, version 2.01. It holds 5 reactions and 8 genes.

reaction | equation | compartment | EC | gene rule | PMID
Propanoate:CoA ligase (AMP-forming) irreversible | ATP + proton + Propionate -> Propinol adenylate + Diphosphate | cytosol | - | BB97_RS01230 or WP_000078217.1 | -
Propinol Adenylate:Coa Ligase (AMP-Forming) Ec:6.2.1.17 Ec:6.2.1.1 | Propinol adenylate + Coenzyme A <-> AMP + proton + Propanoyl-CoA | cytosol | 6.2.1.17 | BB97_RS01230 or WP_000078217.1 | -
ATP:(R)-Glycerate 3-Phosphotransferase Ec:2.7.1.31 | ATP + D-glycerate -> 3-Phospho-D-glycerate + ADP + proton | cytosol | 2.7.1.31 | (BB97_RS22035 or WP_000706350.1 or WP_001301934.1) or (BB97_RS09575 or BB97_RS14655) | -
Isocitrate:NADP+ Oxidoreductase (Decarboxylating) Ec:1.1.1.42 | Isocitrate + Nicotinamide adenine dinucleotide phosphate <-> oxalatosuccinate(3-) + proton + Nicotinamide adenine dinucleotide phosphate - reduced | cytosol | 1.1.1.42 | BB97_RS17515 | -
Oxalosuccinate:NADP+ Oxidoreductase (Decarboxylating) Ec:1.1.1.42 | oxalatosuccinate(3-) + proton -> 2-Oxoglutarate + Carbon dioxide | cytosol | 1.1.1.42 | BB97_RS17515 | -

Genes: BB97_RS17515, BB97_RS01230, WP_000078217.1, BB97_RS22035, WP_000706350.1, WP_001301934.1, BB97_RS09575, BB97_RS14655